Glutamate Metabolism in an organism or community that the file does not name
Subsystem of 160 (SBRG/bigg_models), a genome-scale metabolic model of an organism or community that the file does not name. It holds 5 reactions and 7 genes.

reaction | equation | compartment | EC | gene rule | PMID
GLUNpp: Glutaminase | H2O + L-Glutamine → Ammonium + L-Glutamate | periplasm | 1.4.1.13, 1.4.7.1, 3.5.1.2 | SBO_3033 | -
GLNS: Glutamine synthetase | ATP + L-Glutamate + Ammonium → Phosphate + L-Glutamine + ADP + H+ | cytosol | 6.3.1.2 | SBO_3882 or SBO_1765 | -
GLUN: Glutaminase | L-Glutamine + H2O → L-Glutamate + Ammonium | cytosol | 1.4.1.13, 1.4.7.1, 3.5.1.2 | SBO_1272 or SBO_0387 | -
GLUDC: Glutamate Decarboxylase | L-Glutamate + H+ → CO2 + 4-Aminobutanoate | cytosol | 4.1.1.15 | SBO_1563 or SBO_1563 | -
GLUDy: Glutamate dehydrogenase (NADP) | H2O + L-Glutamate + NADP+ ⇌ Ammonium + 2-Oxoglutarate + NADPH + H+ | cytosol | 1.4.1.13, 1.4.1.3, 1.4.1.4 | SBO_1328 | -